AGORA2 Staphylococcus aureus M0769: Thiamine metabolism
Organism: Staphylococcus aureus M0769
12 reactions and 9 genes.

1. 4-amino-5-hydroxymethyl-2-methylpyrimidine synthetase (AHMMPS)
   5-amino-1-(5-phospho-D-ribosyl)imidazole + H2O => 4-Amino-5-hydroxymethyl-2-methylpyrimidine + glycolaldehyde + 0.5 O2 + phosphate  (cytosol)

2. hydroxymethylpyrimidine kinase (ATP) (HMPK1), EC 2.7.1.49
   4-Amino-5-hydroxymethyl-2-methylpyrimidine + ATP => 4-Amino-2-methyl-5-phosphomethylpyrimidine + ADP + H+  (cytosol)
   Genes: U3C_RS14260

3. phosphomethylpyrimidine kinase (PMPK), EC 2.7.4.7
   4-Amino-2-methyl-5-phosphomethylpyrimidine + ATP => 2-Methyl-4-amino-5-hydroxymethylpyrimidine diphosphate + ADP  (cytosol)
   Genes: 1158695.3.2007_18.peg

4. thiamine-phosphate diphosphorylase (TMPPP), EC 2.5.1.3
   2-Methyl-4-amino-5-hydroxymethylpyrimidine diphosphate + 4-Methyl-5-(2-phosphoethyl)-thiazole + H+ => Diphosphate + Thiamin monophosphate  (cytosol)
   Genes: U3C_RS14250

5. Thiamin Phosphatase (THMP), EC 3.1.3.1, 3.1.3.100, 3.1.3.2
   H2O + Thiamin monophosphate => phosphate + Thiamin  (cytosol)

6. Thiamin Pyrophosphokinase (Ec 2.7.6.2) (TMDPK)
   ATP + Thiamin => AMP + H+ + Thiamine diphosphate  (cytosol)
   Genes: U3C_RS09625

7. thiaminase (TMN), EC 3.5.99.2
   H2O + Thiamin => 4-Amino-5-hydroxymethyl-2-methylpyrimidine + 4-Methyl-5-(2-hydroxyethyl)-thiazole + H+  (cytosol)
   Genes: U3C_RS14265

8. hydroxyethylthiazole kinase (HETZK), EC 2.7.1.50
   4-Methyl-5-(2-hydroxyethyl)-thiazole + ATP => 4-Methyl-5-(2-phosphoethyl)-thiazole + ADP + H+  (cytosol)
   Genes: U3C_RS14255

9. Thiamine-phosphate diphosphorylase (TMPPP_1)
   2-Methyl-4-amino-5-hydroxymethylpyrimidine diphosphate + 4-Methyl-5-[2-(phosphonooxy)ethyl]-1,3-thiazole-2-carboxylate + 2 H+ <=> CO2 + Diphosphate + Thiamin monophosphate  (cytosol)
   Genes: 1158695.3.2005_5.peg

10. 4-amino-2-methyl-5-phosphomethylpyrimidine synthetase (AMPMS2)
   5-amino-1-(5-phospho-D-ribosyl)imidazole + H2O + NAD+ => 4-Amino-2-methyl-5-phosphomethylpyrimidine + 2 Formate + 3 H+ + NADH  (cytosol)

11. tRNA uracil 4-sulfurtransferase (THII)
   Adenylyl-[ThiS protein] + S-sulfanylcysteine-[IscS protein] + NADPH <=> AMP + HS-[IscS protein] + NADP+ + Thiocarboxy-[ThiS protein]  (cytosol)
   Genes: 1158695.3.1602_21.peg

12. thiazole phosphate synthesis (THZPSN)
   ATP + L-cysteine + 1-deoxy-D-xylulose 5-phosphate + L-tyrosine => 4-Hydroxy-benzyl alcohol + 4-Methyl-5-(2-phosphoethyl)-thiazole + L-alanine + AMP + CO2 + H2O + H+ + Diphosphate  (cytosol)
   Genes: unknown genes and U3C_RS11585 and unknown gene